A KEGG organism pathway
Organism: Longicatena caecimuris (Prokaryotes > Bacteria > other Bacillota > Longicatena) (part 2 of 2)
Projected from a reference pathway through KEGG orthologs, so not all of it need apply to this organism.

Further reactions:
  Acyl-carrier protein + Malonyl-CoA <=> Malonyl-[acyl-carrier protein]. Malonyl-CoA + Acyl-carrier protein <=> CoA + Malonyl-[acyl-carrier protein] (R01626, EC 2.3.1.39). Catalysed by [acyl-carrier-protein] S-malonyltransferase: fabD (L3BBH23_21520).
  Acetyl-CoA <=> Malonyl-CoA. ATP + Acetyl-CoA + HCO3- <=> ADP + Orthophosphate + Malonyl-CoA (R00742, EC 6.4.1.2). Catalysed by acetyl-CoA carboxylase, biotin carboxylase subunit: accC (L3BBH23_21580); acetyl-CoA carboxylase carboxyl transferase subunit alpha: accA (L3BBH23_21560); acetyl-CoA carboxylase carboxyl transferase subunit beta: accD (L3BBH23_21570); acetyl-CoA carboxylase biotin carboxyl carrier protein: accB (L3BBH23_21590).
  Acetaldehyde <=> Acetate. Acetaldehyde + NAD+ + H2O <=> Acetate + NADH + H+ (R00710, EC 1.2.1.3). Catalysed by aldehyde dehydrogenase (NAD+): L3BBH23_18570.
  Malonyl-CoA <=> Dodecanoyl-[acyl-carrier protein]. Malonyl-CoA + Acetyl-CoA <=> Dodecanoyl-[acyl-carrier protein] (R11671). Catalysed by 3-oxoacyl-[acyl-carrier protein] reductase: fabG (L3BBH23_21510); [acyl-carrier-protein] S-malonyltransferase: fabD.
  Phosphoenolpyruvate + Glycerone <=> Pyruvate + Glycerone phosphate (R01012, EC 2.7.1.121). Catalysed by phosphoenolpyruvate---glycerone phosphotransferase subunit DhaK: L3BBH23_08690.
  Pyruvate <=> Phosphoenolpyruvate. ATP + Pyruvate <=> ADP + Phosphoenolpyruvate (R00200, EC 2.7.1.40). Catalysed by pyruvate kinase: L3BBH23_10290, pyk (L3BBH23_16870).
  Pyruvate <=> Acetyl-CoA. 2 Reduced ferredoxin + Acetyl-CoA + CO2 + 2 H+ <=> 2 Oxidized ferredoxin + Pyruvate + CoA (R01196, EC 1.2.7.1). Catalysed by pyruvate-ferredoxin/flavodoxin oxidoreductase: L3BBH23_21770.
  (S)-4-Hydroxymandelate <=> 4-Hydroxyphenylglyoxylate. (S)-4-Hydroxymandelate + Oxygen <=> 4-Hydroxyphenylglyoxylate + Hydrogen peroxide (R06633, EC 1.1.3.46). Catalysed by 4-hydroxymandelate oxidase: L3BBH23_07350.
  L-Tyrosine <=> 3-(4-Hydroxyphenyl)pyruvate. L-Tyrosine + 2-Oxoglutarate <=> 3-(4-Hydroxyphenyl)pyruvate + L-Glutamate (R00734, EC 2.6.1.9). Catalysed by histidinol-phosphate aminotransferase: hisC.
  Dimethylallyl diphosphate <=> tRNA containing 6-isopentenyladenosine. Dimethylallyl diphosphate + tRNA adenine <=> Diphosphate + tRNA containing 6-isopentenyladenosine (R01122, EC 2.5.1.75). Catalysed by tRNA dimethylallyltransferase: miaA (L3BBH23_00230).
  Dimethylallyl diphosphate <=> 1-Hydroxy-2-methyl-2-butenyl 4-diphosphate. Dimethylallyl diphosphate + 2 Oxidized ferredoxin + H2O <=> 1-Hydroxy-2-methyl-2-butenyl 4-diphosphate + 2 Reduced ferredoxin + 2 H+ (R08210, EC 1.17.7.4). Catalysed by 4-hydroxy-3-methylbut-2-en-1-yl diphosphate reductase: ispH.
  L-Glutamate <=> 2-Oxoglutarate. 2 L-Glutamate + NADP+ <=> L-Glutamine + 2-Oxoglutarate + NADPH + H+ (R00114, EC 1.4.1.13). Catalysed by glutamate synthase (NADPH) small chain: L3BBH23_14070.
  L-Glutamate <=> L-Glutamyl 5-phosphate. ATP + L-Glutamate <=> ADP + L-Glutamyl 5-phosphate (R00239, EC 2.7.2.11). Catalysed by glutamate 5-kinase: proB (L3BBH23_09890).
  L-Glutamate <=> N-Acetyl-L-glutamate. Acetyl-CoA + L-Glutamate <=> CoA + N-Acetyl-L-glutamate (R00259, EC 2.3.1.1). Catalysed by glutamate N-acetyltransferase / amino-acid N-acetyltransferase: argJ (L3BBH23_12670).
  N-Acetyl-L-glutamate <=> N-Acetyl-L-glutamate 5-phosphate. ATP + N-Acetyl-L-glutamate <=> ADP + N-Acetyl-L-glutamate 5-phosphate (R02649, EC 2.7.2.8). Catalysed by acetylglutamate kinase: argB (L3BBH23_12680).
  3-Phospho-D-glycerate <=> 3-Phospho-D-glyceroyl phosphate. ATP + 3-Phospho-D-glycerate <=> ADP + 3-Phospho-D-glyceroyl phosphate (R01512, EC 2.7.2.3). Catalysed by phosphoglycerate kinase: pgk (L3BBH23_27210).
  3-Phospho-D-glycerate <=> 3-Phosphonooxypyruvate. 3-Phospho-D-glycerate + NAD+ <=> 3-Phosphonooxypyruvate + NADH + H+ (R01513, EC 1.1.1.95). Catalysed by D-3-phosphoglycerate dehydrogenase / 2-oxoglutarate reductase: L3BBH23_22790.
  L-Serine <=> Pyruvate. L-Serine <=> Pyruvate + Ammonia (R00220, EC 4.3.1.17, 4.3.1.19). Catalysed by L-serine dehydratase: L3BBH23_12960; threonine dehydratase: L3BBH23_09090, tdcB (L3BBH23_17390).
  O-Phospho-L-serine <=> 3-Phosphonooxypyruvate. O-Phospho-L-serine + 2-Oxoglutarate <=> 3-Phosphonooxypyruvate + L-Glutamate (R04173, EC 2.6.1.52). Catalysed by phosphoserine aminotransferase: L3BBH23_22800.
  L-Cystathionine <=> L-Homocysteine. L-Cystathionine + H2O <=> L-Homocysteine + Ammonia + Pyruvate (R01286, EC 4.4.1.13). Catalysed by cysteine-S-conjugate beta-lyase: PatB (L3BBH23_07470), malY (L3BBH23_07980).
  L-Homocysteine <=> L-Methionine. 5-Methyltetrahydrofolate + L-Homocysteine <=> Tetrahydrofolate + L-Methionine (R00946, EC 2.1.1.13). Catalysed by 5-methyltetrahydrofolate--homocysteine methyltransferase: metH (L3BBH23_22990); methionine synthase / methylenetetrahydrofolate reductase (NADH): L3BBH23_22970.
  2-(2'-Methylthio)ethylmalic acid <=> 3-(2'-Methylthio)ethylmalic acid (R08620, EC 4.2.1.170). Catalysed by 3-isopropylmalate/(R)-2-methylmalate dehydratase large subunit: leuC.
  2-Oxo-5-methylthiopentanoic acid <=> Homomethionine. 2-Oxo-5-methylthiopentanoic acid + L-Amino acid <=> Homomethionine + 2-Oxo acid (R08622, EC 2.6.1.-). Catalysed by branched-chain amino acid aminotransferase: ilvE.
  D-Glycerate <=> 2-Phospho-D-glycerate. D-Glycerate + ATP <=> 2-Phospho-D-glycerate + ADP (R08572, EC 2.7.1.165). Catalysed by glycerate 2-kinase: L3BBH23_07290, garK (L3BBH23_08150).
  2-Phospho-D-glycerate <=> Phosphoenolpyruvate. 2-Phospho-D-glycerate <=> Phosphoenolpyruvate + H2O (R00658, EC 4.2.1.11). Catalysed by enolase 1/2/3: eno (L3BBH23_26060).
  2-Phospho-D-glycerate <=> 3-Phospho-D-glycerate (R01518, EC 5.4.2.12). Catalysed by 2,3-bisphosphoglycerate-independent phosphoglycerate mutase: gpmI (L3BBH23_01740).
  Ammonia <=> L-Glutamine. L-Glutamine + H2O <=> L-Glutamate + Ammonia (R00256, EC 6.3.5.5). Catalysed by carbamoyl-phosphate synthase large subunit: carB_1, carB_2; carbamoyl-phosphate synthase small subunit: carA, pyrAA.
  L-Proline <=> (S)-1-Pyrroline-5-carboxylate. L-Proline + NAD+ <=> (S)-1-Pyrroline-5-carboxylate + NADH + H+ (R01248, EC 1.5.1.2). Catalysed by pyrroline-5-carboxylate reductase: proC (L3BBH23_26950).
  L-Proline <=> (S)-1-Pyrroline-5-carboxylate. L-Proline + NADP+ <=> (S)-1-Pyrroline-5-carboxylate + NADPH + H+ (R01251, EC 1.5.1.2). Catalysed by pyrroline-5-carboxylate reductase: proC.
  ATP + Glycerol <=> ADP + sn-Glycerol 3-phosphate (R00847, EC 2.7.1.30). Catalysed by glycerol kinase: glpK (L3BBH23_11810).
  Links Glycerol and Glycerone. Glycerol + NAD+ <=> Glycerone + NADH + H+ (R01034, EC 1.1.1.6). Catalysed by glycerol dehydrogenase: gldA (L3BBH23_15660).
  ADP <=> ATP. ATP + H2O <=> ADP + Orthophosphate (R00086, EC 3.6.1.15). Catalysed by nucleoside-triphosphatase: L3BBH23_10560.
  Links D-Glyceraldehyde and D-Glycerate. D-Glyceraldehyde + NAD+ + H2O <=> D-Glycerate + NADH + H+ (R01752, EC 1.2.1.3). Catalysed by aldehyde dehydrogenase (NAD+): L3BBH23_18570.
  Phosphatidate <=> CDP-diacylglycerol. CTP + Phosphatidate <=> Diphosphate + CDP-diacylglycerol (R01799, EC 2.7.7.41). Catalysed by phosphatidate cytidylyltransferase: L3BBH23_13510.
  Phosphatidate <=> 1-Acyl-sn-glycerol 3-phosphate. Phosphatidate + CoA <=> 1-Acyl-sn-glycerol 3-phosphate + Acyl-CoA (R02241, EC 2.3.1.51). Catalysed by 1-acyl-sn-glycerol-3-phosphate acyltransferase: L3BBH23_21460.
  1,2-Diacyl-sn-glycerol <=> Phosphatidate. ATP + 1,2-Diacyl-sn-glycerol <=> ADP + Phosphatidate (R02240, EC 2.7.1.107). Catalysed by diacylglycerol kinase (ATP): L3BBH23_06530.
  ADP <=> ATP. ATP + NDP <=> ADP + Nucleoside triphosphate (R00331, EC 2.7.4.6). Catalysed by nucleoside-diphosphate kinase: L3BBH23_23740.
  L-Glutamate 5-semialdehyde <=> L-Glutamyl 5-phosphate. L-Glutamate 5-semialdehyde + Orthophosphate + NADP+ <=> L-Glutamyl 5-phosphate + NADPH + H+ (R03313, EC 1.2.1.41). Catalysed by glutamate-5-semialdehyde dehydrogenase: proA (L3BBH23_09880).
  N-Acetyl-L-glutamate 5-semialdehyde <=> N-Acetyl-L-glutamate 5-phosphate. N-Acetyl-L-glutamate 5-semialdehyde + Orthophosphate + NADP+ <=> N-Acetyl-L-glutamate 5-phosphate + NADPH + H+ (R03443, EC 1.2.1.38). Catalysed by N-acetyl-gamma-glutamyl-phosphate reductase: argC (L3BBH23_12660).
  sn-Glycerol 3-phosphate <=> Glycerone phosphate. sn-Glycerol 3-phosphate + NAD+ <=> Glycerone phosphate + NADH + H+ (R00842, EC 1.1.1.94). Catalysed by glycerol-3-phosphate dehydrogenase (NAD(P)+): gpsA (L3BBH23_14540).
  sn-Glycerol 3-phosphate <=> Glycerone phosphate. sn-Glycerol 3-phosphate + NADP+ <=> Glycerone phosphate + NADPH + H+ (R00844, EC 1.1.1.94). Catalysed by glycerol-3-phosphate dehydrogenase (NAD(P)+): gpsA.
  sn-Glycerol 3-phosphate <=> Glycerone phosphate. sn-Glycerol 3-phosphate + FAD <=> Glycerone phosphate + FADH2 (R00848, EC 1.1.5.3). Catalysed by glycerol-3-phosphate dehydrogenase: L3BBH23_10770.
  sn-Glycerol 3-phosphate <=> 1-Acyl-sn-glycerol 3-phosphate. Acyl phosphate + sn-Glycerol 3-phosphate <=> 1-Acyl-sn-glycerol 3-phosphate + Orthophosphate (R12241, EC 2.3.1.275). Catalysed by acyl phosphate:glycerol-3-phosphate acyltransferase: plsY2 (L3BBH23_15300).
  D-Ribulose 5-phosphate <=> D-Xylulose 5-phosphate (R01529, EC 5.1.3.1). Catalysed by ribulose-phosphate 3-epimerase: L3BBH23_09730.
  D-Fructose 6-phosphate <=> D-Fructose 1,6-bisphosphate. ATP + D-Fructose 6-phosphate <=> ADP + D-Fructose 1,6-bisphosphate (R00756, EC 2.7.1.11). Catalysed by 6-phosphofructokinase 1: pfkA (L3BBH23_16880).
  D-Fructose 1,6-bisphosphate <=> Glycerone phosphate + D-Glyceraldehyde 3-phosphate (R01068, EC 4.1.2.13). Catalysed by fructose-bisphosphate aldolase, class I: fda (L3BBH23_11610); fructose-bisphosphate aldolase, class II: L3BBH23_02460, L3BBH23_07000, L3BBH23_07010, fba (L3BBH23_07600), L3BBH23_08630, L3BBH23_27630.
  D-Glyceraldehyde 3-phosphate <=> Glycerone phosphate (R01015, EC 5.3.1.1). Catalysed by triosephosphate isomerase (TIM): tpiA (L3BBH23_27200).
  D-Glyceraldehyde 3-phosphate <=> 3-Phospho-D-glyceroyl phosphate. D-Glyceraldehyde 3-phosphate + Orthophosphate + NAD+ <=> 3-Phospho-D-glyceroyl phosphate + NADH + H+ (R01061, EC 1.2.1.12). Catalysed by glyceraldehyde 3-phosphate dehydrogenase (phosphorylating): gapA (L3BBH23_26170).
  D-Glyceraldehyde 3-phosphate + D-Fructose 6-phosphate <=> D-Erythrose 4-phosphate + D-Xylulose 5-phosphate. D-Fructose 6-phosphate + D-Glyceraldehyde 3-phosphate <=> D-Erythrose 4-phosphate + D-Xylulose 5-phosphate (R01067, EC 2.2.1.1). Catalysed by transketolase: tkt_1 (L3BBH23_08720), L3BBH23_08730, L3BBH23_22140, tkt_2 (L3BBH23_22150), L3BBH23_27600, tkt_3 (L3BBH23_27610).
  D-Glyceraldehyde 3-phosphate + Sedoheptulose 7-phosphate <=> D-Xylulose 5-phosphate + D-Ribose 5-phosphate. Sedoheptulose 7-phosphate + D-Glyceraldehyde 3-phosphate <=> D-Ribose 5-phosphate + D-Xylulose 5-phosphate (R01641, EC 2.2.1.1). Catalysed by transketolase: tkt_1, L3BBH23_08730, L3BBH23_22140, tkt_2, L3BBH23_27600, tkt_3.
  D-Ribose 5-phosphate <=> 5-Phospho-alpha-D-ribose 1-diphosphate. ATP + D-Ribose 5-phosphate <=> AMP + 5-Phospho-alpha-D-ribose 1-diphosphate (R01049, EC 2.7.6.1). Catalysed by ribose-phosphate pyrophosphokinase: prs (L3BBH23_28380).
  D-Ribose 5-phosphate <=> D-Ribulose 5-phosphate (R01056, EC 5.3.1.6). Catalysed by ribose 5-phosphate isomerase A: rpiA_1 (L3BBH23_13630), rpiA_2 (L3BBH23_25030); ribose 5-phosphate isomerase B: ywlF (L3BBH23_00660), L3BBH23_08680.
  D-Fructose 6-phosphate <=> D-Fructose 1,6-bisphosphate. Diphosphate + D-Fructose 6-phosphate <=> Orthophosphate + D-Fructose 1,6-bisphosphate (R00764, EC 2.7.1.90). Catalysed by diphosphate-dependent phosphofructokinase: pfp (L3BBH23_09970).
  meso-2,6-Diaminoheptanedioate <=> L-2-Amino-6-oxoheptanedioate. meso-2,6-Diaminoheptanedioate + NADP+ + H2O <=> L-2-Amino-6-oxoheptanedioate + Ammonia + NADPH + H+ (R02755, EC 1.4.1.16). Catalysed by diaminopimelate dehydrogenase: L3BBH23_21360.
  Prephenate <=> 3-(4-Hydroxyphenyl)pyruvate. Prephenate + NAD+ <=> 3-(4-Hydroxyphenyl)pyruvate + CO2 + NADH + H+ (R01728, EC 1.3.1.12). Catalysed by prephenate dehydrogenase: L3BBH23_00530.
  Isocitrate <=> 2-Oxoglutarate. Isocitrate + NAD+ <=> 2-Oxoglutarate + CO2 + NADH + H+ (R00709, EC 1.1.1.41). Catalysed by isocitrate dehydrogenase (NAD+): L3BBH23_20370.
  (S)-Malate <=> Fumarate. (S)-Malate <=> Fumarate + H2O (R01082, EC 4.2.1.2). Catalysed by fumarate hydratase, class II: fumC (L3BBH23_20750).
  D-Glucose 1-phosphate <=> alpha-D-Glucose 6-phosphate (R00959, EC 5.4.2.2). Catalysed by phosphoglucomutase: L3BBH23_02880.
  alpha-D-Glucose 6-phosphate <=> beta-D-Glucose 6-phosphate (R02739, EC 5.3.1.9). Catalysed by glucose-6-phosphate isomerase: pgi (L3BBH23_10240); glucose-6-phosphate isomerase, archaeal: L3BBH23_10080, L3BBH23_25290, L3BBH23_25300.
  beta-D-Glucose 6-phosphate <=> D-Glucono-1,5-lactone 6-phosphate. beta-D-Glucose 6-phosphate + NADP+ <=> D-Glucono-1,5-lactone 6-phosphate + NADPH + H+ (R02736, EC 1.1.1.363, 1.1.1.49). Catalysed by glucose-6-phosphate 1-dehydrogenase: zwf (L3BBH23_13620).
  D-Glucono-1,5-lactone 6-phosphate <=> 6-Phospho-D-gluconate. D-Glucono-1,5-lactone 6-phosphate + H2O <=> 6-Phospho-D-gluconate (R02035, EC 3.1.1.31). Catalysed by 6-phosphogluconolactonase: L3BBH23_13600.
  6-Phospho-D-gluconate <=> D-Ribulose 5-phosphate. 6-Phospho-D-gluconate + NADP+ <=> D-Ribulose 5-phosphate + CO2 + NADPH + H+ (R01528, EC 1.1.1.44). Catalysed by 6-phosphogluconate dehydrogenase: gndA (L3BBH23_01810), gnd (L3BBH23_13610).
  6-Phospho-D-gluconate <=> D-Ribulose 5-phosphate. 6-Phospho-D-gluconate + NAD+ <=> D-Ribulose 5-phosphate + CO2 + NADH + H+ (R10221, EC 1.1.1.343). Catalysed by 6-phosphogluconate dehydrogenase: gndA, gnd.
  beta-D-Glucose 6-phosphate <=> D-Glucono-1,5-lactone 6-phosphate. beta-D-Glucose 6-phosphate + NAD+ <=> D-Glucono-1,5-lactone 6-phosphate + NADH + H+ (R10907, EC 1.1.1.363). Catalysed by glucose-6-phosphate 1-dehydrogenase: zwf.
  alpha-D-Glucose 6-phosphate <=> beta-D-Fructose 6-phosphate (R02740, EC 5.3.1.9). Catalysed by glucose-6-phosphate isomerase: pgi; glucose-6-phosphate isomerase, archaeal: L3BBH23_10080, L3BBH23_25290, L3BBH23_25300.
  alpha-D-Glucose 6-phosphate <=> D-Fructose 6-phosphate (R13199, EC 5.3.1.9). Catalysed by glucose-6-phosphate isomerase: pgi; glucose-6-phosphate isomerase, archaeal: L3BBH23_10080, L3BBH23_25290, L3BBH23_25300.
  D-Glucose 1-phosphate <=> D-Glucose 6-phosphate (R08639, EC 5.4.2.2). Catalysed by phosphoglucomutase: L3BBH23_02880.
  D-Glucose 6-phosphate <=> D-Glucose. ATP + D-Glucose <=> ADP + D-Glucose 6-phosphate (R00299, EC 2.7.1.2). Catalysed by glucokinase: L3BBH23_07020, glcK (L3BBH23_16840).
  D-Glucose 6-phosphate <=> D-Fructose 6-phosphate (R00771, EC 5.3.1.9). Catalysed by glucose-6-phosphate isomerase: pgi; glucose-6-phosphate isomerase, archaeal: L3BBH23_10080, L3BBH23_25290, L3BBH23_25300.
  1D-myo-Inositol 3-phosphate <=> myo-Inositol. 1D-myo-Inositol 3-phosphate + H2O <=> myo-Inositol + Orthophosphate (R01187, EC 3.1.3.25). Catalysed by myo-inositol-1(or 4)-monophosphatase: suhB (L3BBH23_19550).
  Starch <=> D-Glucose 1-phosphate. Starch + Orthophosphate <=> Amylose + D-Glucose 1-phosphate (R02111, EC 2.4.1.1). Catalysed by glycogen phosphorylase: malP (L3BBH23_20660), L3BBH23_26520; 4-alpha-glucanotransferase: malA (L3BBH23_20650); pullulanase: amyX (L3BBH23_26500).
  Starch <=> Maltose + Dextrin. Starch <=> Dextrin + Maltose (R02112, EC 3.2.1.133). Catalysed by cyclomaltodextrinase / maltogenic alpha-amylase / neopullulanase: L3BBH23_20570.
  Maltodextrin <=> Maltose. Maltodextrin + H2O <=> Maltose (R11262, EC 3.2.1.133). Catalysed by cyclomaltodextrinase / maltogenic alpha-amylase / neopullulanase: L3BBH23_20570.
  L-Homoserine <=> O-Succinyl-L-homoserine. Succinyl-CoA + L-Homoserine <=> CoA + O-Succinyl-L-homoserine (R01777, EC 2.3.1.46). Catalysed by homoserine O-succinyltransferase/O-acetyltransferase: metA (L3BBH23_16510).
  L-Threonine <=> Glycine. L-Threonine <=> Glycine + Acetaldehyde (R00751, EC 4.1.2.48). Catalysed by threonine aldolase: L3BBH23_12520.
  L-Threonine <=> 2-Oxobutanoate. L-Threonine <=> 2-Oxobutanoate + Ammonia (R00996, EC 4.3.1.19). Catalysed by threonine dehydratase: L3BBH23_09090, tdcB.
  Penicillin <=> 6-Aminopenicillanate. Penicillin + H2O <=> Carboxylate + 6-Aminopenicillanate (R02170, EC 3.5.1.11). Catalysed by penicillin V amidase: L3BBH23_04060.
  Aminofructose 6-phosphate <=> Iminoerythrose 4-phosphate. Aminofructose 6-phosphate + D-Ribose 5-phosphate <=> Iminoerythrose 4-phosphate + Sedoheptulose 7-phosphate (R06590, EC 2.2.1.1). Catalysed by transketolase: tkt_1, L3BBH23_08730, L3BBH23_22140, tkt_2, L3BBH23_27600, tkt_3.
  AMP <=> ADP. ATP + AMP <=> 2 ADP (R00127, EC 2.7.4.3). Catalysed by adenylate kinase: adk (L3BBH23_03320).
  IMP <=> 1-(5'-Phosphoribosyl)-5-formamido-4-imidazolecarboxamide. IMP + H2O <=> 1-(5'-Phosphoribosyl)-5-formamido-4-imidazolecarboxamide (R01127, EC 3.5.4.10). Catalysed by phosphoribosylaminoimidazolecarboxamide formyltransferase / IMP cyclohydrolase: L3BBH23_20020, purH (L3BBH23_28210).
  IMP <=> Xanthosine 5'-phosphate. IMP + NAD+ + H2O <=> Xanthosine 5'-phosphate + NADH + H+ (R01130, EC 1.1.1.205). Catalysed by IMP dehydrogenase: L3BBH23_27310.
  Xanthosine 5'-phosphate <=> Xanthine. Xanthosine 5'-phosphate + Diphosphate <=> Xanthine + 5-Phospho-alpha-D-ribose 1-diphosphate (R02142, EC 2.4.2.22, 2.4.2.8). Catalysed by hypoxanthine phosphoribosyltransferase: hpt (L3BBH23_01000); xanthine phosphoribosyltransferase: xpt1 (L3BBH23_12730).
  Xanthosine 5'-phosphate <=> Xanthosine. Xanthosine 5'-phosphate + H2O <=> Xanthosine + Orthophosphate (R02719, EC 3.1.3.5). Catalysed by 5'-nucleotidase: L3BBH23_14260.
  Xanthosine <=> Xanthine. Xanthosine + Orthophosphate <=> Xanthine + alpha-D-Ribose 1-phosphate (R02297, EC 2.4.2.1). Catalysed by purine-nucleoside phosphorylase: punA (L3BBH23_06660); purine-nucleoside phosphorylase: L3BBH23_22410.
  L-Asparagine <=> L-Aspartate. ATP + L-Aspartate + Ammonia <=> AMP + Diphosphate + L-Asparagine (R00483, EC 6.3.1.1). Catalysed by aspartate--ammonia ligase: asnA (L3BBH23_17340).
  L-Asparagine <=> L-Aspartate. L-Asparagine + H2O <=> L-Aspartate + Ammonia (R00485, EC 3.5.1.1). Catalysed by L-asparaginase: ansA (L3BBH23_20860).
  L-Asparagine <=> L-Aspartate. ATP + L-Aspartate + L-Glutamine + H2O <=> AMP + Diphosphate + L-Asparagine + L-Glutamate (R00578, EC 6.3.5.4). Catalysed by asparagine synthase (glutamine-hydrolysing): asnO (L3BBH23_12350), asnH (L3BBH23_17090).
  (S)-Lactate <=> Pyruvate. (S)-Lactate + NAD+ <=> Pyruvate + NADH + H+ (R00703, EC 1.1.1.27). Catalysed by L-lactate dehydrogenase: ldh2 (L3BBH23_21270).
  5-Phosphoribosylamine <=> 5-Phospho-alpha-D-ribose 1-diphosphate. 5-Phosphoribosylamine + Diphosphate + L-Glutamate <=> L-Glutamine + 5-Phospho-alpha-D-ribose 1-diphosphate + H2O (R01072, EC 2.4.2.14). Catalysed by amidophosphoribosyltransferase: L3BBH23_21350.
  L-Leucine <=> 4-Methyl-2-oxopentanoate. L-Leucine + 2-Oxoglutarate <=> 4-Methyl-2-oxopentanoate + L-Glutamate (R01090, EC 2.6.1.42). Catalysed by branched-chain amino acid aminotransferase: ilvE.
  Butanoyl-CoA <=> Crotonoyl-CoA. Butanoyl-CoA + FAD <=> FADH2 + Crotonoyl-CoA (R01175, EC 1.3.8.1). Catalysed by butyryl-CoA dehydrogenase: bcd2 (L3BBH23_12460).
  beta-D-Glucose <=> beta-D-Glucose 6-phosphate. ATP + beta-D-Glucose <=> ADP + beta-D-Glucose 6-phosphate (R01600, EC 2.7.1.2). Catalysed by glucokinase: L3BBH23_07020, glcK.
  Apo-[acyl-carrier protein] <=> Acyl-carrier protein. CoA + Apo-[acyl-carrier protein] <=> Adenosine 3',5'-bisphosphate + Acyl-carrier protein (R01625, EC 2.7.8.7). Catalysed by holo-[acyl-carrier protein] synthase: acpS (L3BBH23_21470).
  alpha-D-Glucose <=> alpha-D-Glucose 6-phosphate. ATP + alpha-D-Glucose <=> ADP + alpha-D-Glucose 6-phosphate (R01786, EC 2.7.1.2). Catalysed by glucokinase: L3BBH23_07020, glcK.
  N-Acetylornithine <=> N-Acetyl-L-glutamate 5-semialdehyde. N-Acetylornithine + 2-Oxoglutarate <=> N-Acetyl-L-glutamate 5-semialdehyde + L-Glutamate (R02283, EC 2.6.1.11). Catalysed by acetylornithine/N-succinyldiaminopimelate aminotransferase: argD (L3BBH23_12690).
  (S)-3-Hydroxybutanoyl-CoA <=> Crotonoyl-CoA. (S)-3-Hydroxybutanoyl-CoA <=> Crotonoyl-CoA + H2O (R03026, EC 4.2.1.150). Catalysed by short-chain-enoyl-CoA hydratase: crt (L3BBH23_12500).
  (S)-2-Methylbutanoyl-CoA <=> 2-Methylbut-2-enoyl-CoA. (S)-2-Methylbutanoyl-CoA + Acceptor <=> 2-Methylbut-2-enoyl-CoA + Reduced acceptor (R03172, EC 1.3.8.1). Catalysed by butyryl-CoA dehydrogenase: bcd2.
  5-Phosphoribosylamine <=> 5'-Phosphoribosylglycinamide. ATP + 5-Phosphoribosylamine + Glycine <=> ADP + Orthophosphate + 5'-Phosphoribosylglycinamide (R04144, EC 6.3.4.13). Catalysed by phosphoribosylamine---glycine ligase: purD (L3BBH23_02100).
  5'-Phosphoribosylglycinamide <=> 5'-Phosphoribosyl-N-formylglycinamide. 10-Formyltetrahydrofolate + 5'-Phosphoribosylglycinamide <=> Tetrahydrofolate + 5'-Phosphoribosyl-N-formylglycinamide (R04325, EC 2.1.2.2). Catalysed by phosphoribosylglycinamide formyltransferase 1: purN (L3BBH23_28220).
  5'-Phosphoribosyl-N-formylglycinamide <=> 2-(Formamido)-N1-(5'-phosphoribosyl)acetamidine. ATP + 5'-Phosphoribosyl-N-formylglycinamide + L-Glutamine + H2O <=> ADP + Orthophosphate + 2-(Formamido)-N1-(5'-phosphoribosyl)acetamidine + L-Glutamate (R04463, EC 6.3.5.3). Catalysed by phosphoribosylformylglycinamidine synthase: purQ_purL (L3BBH23_28240).
  2-(Formamido)-N1-(5'-phosphoribosyl)acetamidine <=> Aminoimidazole ribotide. ATP + 2-(Formamido)-N1-(5'-phosphoribosyl)acetamidine <=> ADP + Orthophosphate + Aminoimidazole ribotide (R04208, EC 6.3.3.1). Catalysed by phosphoribosylformylglycinamidine cyclo-ligase: purM (L3BBH23_28230).
  5-Carboxyamino-1-(5-phospho-D-ribosyl)imidazole <=> 1-(5-Phospho-D-ribosyl)-5-amino-4-imidazolecarboxylate (R07405, EC 5.4.99.18). Catalysed by 5-(carboxyamino)imidazole ribonucleotide mutase: purE (L3BBH23_28250).
  1-(5-Phospho-D-ribosyl)-5-amino-4-imidazolecarboxylate <=> 1-(5'-Phosphoribosyl)-5-amino-4-(N-succinocarboxamide)-imidazole. ATP + 1-(5-Phospho-D-ribosyl)-5-amino-4-imidazolecarboxylate + L-Aspartate <=> ADP + Orthophosphate + 1-(5'-Phosphoribosyl)-5-amino-4-(N-succinocarboxamide)-imidazole (R04591, EC 6.3.2.6). Catalysed by phosphoribosylaminoimidazole-succinocarboxamide synthase: purC (L3BBH23_14460), L3BBH23_14470.
  1-(5'-Phosphoribosyl)-5-amino-4-(N-succinocarboxamide)-imidazole <=> 1-(5'-Phosphoribosyl)-5-amino-4-imidazolecarboxamide. 1-(5'-Phosphoribosyl)-5-amino-4-(N-succinocarboxamide)-imidazole <=> Fumarate + 1-(5'-Phosphoribosyl)-5-amino-4-imidazolecarboxamide (R04559, EC 4.3.2.2). Catalysed by adenylosuccinate lyase: L3BBH23_14450.
  1-(5'-Phosphoribosyl)-5-amino-4-imidazolecarboxamide <=> 1-(5'-Phosphoribosyl)-5-formamido-4-imidazolecarboxamide. 10-Formyltetrahydrofolate + 1-(5'-Phosphoribosyl)-5-amino-4-imidazolecarboxamide <=> Tetrahydrofolate + 1-(5'-Phosphoribosyl)-5-formamido-4-imidazolecarboxamide (R04560, EC 2.1.2.3). Catalysed by phosphoribosylaminoimidazolecarboxamide formyltransferase / IMP cyclohydrolase: L3BBH23_20020, purH.
  Links Sinigrin and Sinigrin-6-phosphate. Sinigrin + Protein N(pi)-phospho-L-histidine <=> Sinigrin-6-phosphate + Protein histidine (R13791, EC 2.7.1.-). Catalysed by beta-glucoside PTS system EIICBA component: pts11BC (L3BBH23_01200), bglF_1 (L3BBH23_02590), L3BBH23_16150, L3BBH23_23700, bglF_2 (L3BBH23_25950).
  Sinigrin-6-phosphate + H2O <=> Allyl isothiocyanate + Sulfate + D-Glucose 6-phosphate (R13792, EC 3.2.1.86). Catalysed by 6-phospho-beta-glucosidase: bglA_1 (L3BBH23_01220), bglA_2 (L3BBH23_02580), bglA_3 (L3BBH23_06080), bglA_4 (L3BBH23_06100), bglA_5 (L3BBH23_23690), L3BBH23_23850, bglA_6 (L3BBH23_25940).

Other genes on the map:
  ppdK (L3BBH23_10280): pyruvate, phosphate dikinase [K01006; EC 2.7.9.1]

Name of this pathway: Biosynthesis of secondary metabolites - Longicatena caecimuris
KEGG pathway lcg01110

Modules complete in this genome:
  Valine/isoleucine biosynthesis, pyruvate => valine / 2-oxobutanoate => isoleucine (M00019)
  Cysteine biosynthesis, serine => cysteine (M00021)
  Histidine biosynthesis, PRPP => histidine (M00026)
  Threonine biosynthesis, aspartate => homoserine => threonine (M00018)
  Leucine biosynthesis, 2-oxoisovalerate => 2-oxoisocaproate (M00432)

Related pathways:
  Glycolysis / Gluconeogenesis; Citrate cycle (TCA cycle); Pentose phosphate pathway; Ascorbate and aldarate metabolism; Mycolic acid biosynthesis; Arginine biosynthesis; Purine metabolism; Alanine, aspartate and glutamate metabolism; Glycine, serine and threonine metabolism; Monobactam biosynthesis; Cysteine and methionine metabolism; Valine, leucine and isoleucine degradation; Valine, leucine and isoleucine biosynthesis; Lysine biosynthesis; Carbapenem biosynthesis; Histidine metabolism; Tryptophan metabolism; Phenylalanine, tyrosine and tryptophan biosynthesis; Novobiocin biosynthesis; Phosphonate and phosphinate metabolism; Cyanoamino acid metabolism; Starch and sucrose metabolism; Streptomycin biosynthesis; Polyketide sugar unit biosynthesis; Acarbose and validamycin biosynthesis; Glycerolipid metabolism; Glycerophospholipid metabolism; Glyoxylate and dicarboxylate metabolism; Butanoate metabolism; Riboflavin metabolism; Pantothenate and CoA biosynthesis; Porphyrin metabolism; Terpenoid backbone biosynthesis; Biosynthesis of various antibiotics; Biosynthesis of vancomycin group antibiotics
